Lipopolysaccharide biosynthesis in an organism or community that the file does not name
Subsystem of bin9.mdl (vicru93/Community-scale-metabolic-modelling-in-AD), a genome-scale metabolic model of an organism or community that the file does not name. It holds 12 reactions and 3 genes.
The model file names no subsystems; reactions are grouped by the subsystem or pathway that their identifiers have in BiGG, VMH, KEGG or MetaCyc, so a group may be only a fragment of its pathway.

1. (R)-3-Hydroxytetradecanoly-[acyl-carrier-protein]:UDP-N-acetyl-glucosamine 3-O-(3-hydroxytetradecanoyl)transferase, EC 2.3.1.129
   UDP-N-acetylglucosamine + H+ + HMA -> UDP-3-O-(beta-hydroxymyristoyl)-N-acetylglucosamine + ACP  (cytosol)
   Genes: bin9_SPAdes_re-assembly_contigs.fa_assembly.RAST.CDS.1213 and bin9_SPAdes_re-assembly_contigs.fa_assembly.RAST.CDS.1213_mRNA
   Rhea 13926, 13928; KEGG R04567; MetaNetX MNXR105028

2. UDP-3-O-[(3R)-3-hydroxymyristoyl]-N-acetylglucosamine amidohydrolase, EC 3.5.1.108
   H2O + UDP-3-O-(beta-hydroxymyristoyl)-N-acetylglucosamine -> Acetate + UDP-3-O-(beta-hydroxymyristoyl)-D-glucosamine  (cytosol)
   Rhea 25210, 25212; KEGG R04587; MetaNetX MNXR142041, MNXR138918

3. (3R)-3-hydroxymyristoyl-[acyl-carrier protein]:UDP-3-O-[(3R)-3-hydroxymyristoyl]-alpha-D-glucosamine N-acetyltransferase, EC 2.3.1.191
   UDP-3-O-(beta-hydroxymyristoyl)-D-glucosamine + HMA -> UDP-2,3-bis(3-hydroxytetradecanoyl)glucosamine + ACP  (cytosol)
   Rhea 17820, 17818; KEGG R04550; MetaNetX MNXR142219, MNXR138889

4. UDP-2,3-bis(3-hydroxytetradecanoyl)glucosamine:2,3-bis-(3-hydroxytetradecanoyl)-alpha-D-glucosaminyl-1-phosphate 2,3-bis(3-hydroxytetradecanoyl)-glucosaminyltransferase, EC 2.4.1.182
   UDP-2,3-bis(3-hydroxytetradecanoyl)glucosamine + Lipid X -> UDP + Lipid A disaccharide  (cytosol)
   Rhea 22671, 22669; KEGG R04606; MetaNetX MNXR101119

5. ATP:2,3,2',3'-tetrakis(3-hydroxytetradecanoyl)-D-glucosaminyl-beta-D-1,6-glucosaminyl-alpha-phosphate 4-O'-phosphotransferase, EC 2.7.1.130
   Lipid A disaccharide + ATP -> Lipid IV(A) + ADP + H+  (cytosol)
   Rhea 20701, 20703; KEGG R04657; MetaNetX MNXR104762

6. CMP-3-deoxy-D-manno-oct-2-ulosonate:lipid IVA 3-deoxy-D-manno-oct-2-ulosonate transferase, EC 2.4.99.12
   CMP-KDO + Lipid IV(A) -> CMP + H+ + KDO-lipid IV(A)  (cytosol)
   Rhea 28069, 28067; KEGG R04658; MetaNetX MNXR101683

7. CMP-3-deoxy-D-manno-oct-2-ulosonate:(KDO)-lipid IVA 3-deoxy-D-manno-oct-2-ulosonate transferase, EC 2.4.99.13
   KDO-lipid IV(A) + CMP-KDO -> CMP + H+ + kdo2-lipid iva  (cytosol)
   Rhea 28063, 28065; KEGG R06285, R05074; MetaNetX MNXR101684

8. Endotoxin Synthesis (lauroyl transferase), EC 2.3.1.-, 2.3.1.241
   kdo2-lipid iva + Dodecanoyl-ACP -> Lauroyl-KDO2-lipid IV(A) + ACP  (cytosol)
   Rhea 28443, 28445; KEGG R05146; MetaNetX MNXR116017, MNXR109353

9. UDP-2,3-bis[(3R)-3-hydroxymyristoyl]-alpha-D-glucosamine 2,3-bis[(3R)-3-hydroxymyristoyl]-beta-D-glucosaminyl 1-phosphate phosphohydrolase, EC 3.6.1.54
   H2O + UDP-2,3-bis(3-hydroxytetradecanoyl)glucosamine -> 2 H+ + UMP + Lipid X  (cytosol)
   Rhea 25214, 25216; KEGG R04549; MetaNetX MNXR105170

10. phosphoenolpyruvate:D-arabinose-5-phosphate C-(1-carboxyvinyl)transferase (phosphate-hydrolysing, 2-carboxy-2-oxoethyl-forming), EC 4.1.2.16, 2.5.1.55
   H2O + Phosphoenolpyruvate + D-Arabinose5-phosphate -> Phosphate + 3-Deoxy-D-manno-octulosonate8-phosphate  (cytosol)
   Rhea 14054, 14056; KEGG R03254; MetaNetX MNXR100934

11. 3-Deoxy-D-manno-octulosonate-8-phosphate 8-phosphohydrolase, EC 3.1.3.45
   H2O + 3-Deoxy-D-manno-octulosonate8-phosphate -> Phosphate + KDO  (cytosol)
   Genes: bin9_SPAdes_re-assembly_contigs.fa_assembly.RAST.CDS.1122
   Rhea 11501, 11503; KEGG R03350; MetaNetX MNXR100933, MNXR108110

12. CTP:3-deoxy-D-manno-octulosonate cytidylyltransferase, EC 2.7.7.38
   CTP + KDO -> CMP-KDO + PPi + H+  (cytosol)
   Rhea 23451, 23449; KEGG R03351; MetaNetX MNXR108111